One subsystem of AGORA2 Fusobacterium nucleatum subsp polymorphum F0401, a genome-scale metabolic model of Fusobacterium nucleatum subsp polymorphum F0401, version 2.01: 16 reactions and 5 genes.

1. 2-hydroxyglutarate dehydrogenase, EC 1.1.99.2
   2-Oxoglutarate + H+ + NADH ⇌ 2-hydroxyglutarate + NAD+  (cytosol)

2. (E)-Glutaconate CoA-transferase (2-hydroxyglutarate), EC 2.8.3.12
   2-hydroxyglutarate + Acetyl-CoA + H+ ⇌ 2-hydroxyglutaryl-CoA + Acetate  (cytosol)

3. 2-hydroxyglutaryl-CoA dehydratase
   2-hydroxyglutaryl-CoA → Glutaconoyl-CoA + H2O  (cytosol)

4. Glutaconyl-CoA decarboxylase, periplasmatic
   Glutaconoyl-CoA [cytosol] + Sodium [cytosol] → crotonoyl-CoA(4-) [cytosol] + CO2 [cytosol] + Sodium [periplasm]

5. acyl-CoA dehydrogenase (butanoyl-CoA)
   crotonoyl-CoA(4-) + H+ + NADH → Butanoyl-CoA + NAD+  (cytosol)

6. butyrate---acetoacetate CoA-transferase, EC 2.8.3.9
   Acetoacetate + Butanoyl-CoA ⇌ Acetoacetyl-CoA + Butyrate  (cytosol)
   Genes: HMPREF9369_RS03505 or HMPREF9369_RS03510

7. acetoacetyl-CoA reductase reversible
   Acetoacetyl-CoA + H+ + NADPH → (S)-3-hydroxybutanoyl-CoA(4-) + NADP+  (cytosol)
   Genes: (HMPREF9369_RS06365 or WP_005909235.1) or (HMPREF9369_RS06365 or WP_005909235.1)

8. Butanal:NAD+ oxidoreductase, EC 1.2.1.10, 1.2.1.57, 1.2.1.87
   Butanal + CoA + NAD+ ⇌ Butanoyl-CoA + H+ + NADH  (cytosol)

9. Butyryl-CoA:acetate CoA-transferase, EC 2.8.3.8
   Acetate + Butanoyl-CoA → Acetyl-CoA + Butyrate  (cytosol)

10. 3-keto-5-aminohexanoate cleavage enzyme
   3-keto-5-aminohexanoate + Acetyl-CoA → L-3-Aminobutyryl-CoA + Acetoacetate  (cytosol)

11. acetyl-CoA: 4-hydroxybutanoate CoA transferase, EC 2.8.3.-
   4-Hydroxybutanoate + Acetyl-CoA ⇌ 4-Hydroxybutyryl-CoA + Acetate  (cytosol)
   Genes: HMPREF9369_RS07490

12. (E)-Glutaconate CoA-transferase (glutarate), EC 2.8.3.12
   Acetyl-CoA + Glutarate ⇌ Acetate + glutaryl-CoA(5-)  (cytosol)

13. Glutaryl-CoA dehydrogenase, EC 1.3.99.32
   FAD + glutaryl-CoA(5-) + H+ → FADH2 + Glutaconoyl-CoA  (cytosol)

14. glutaryl-CoA dehydrogenase, EC 1.3.8.6
   FAD + glutaryl-CoA(5-) + H+ → crotonoyl-CoA(4-) + CO2 + FADH2  (cytosol)

15. Conversion of crotonoyl-CoA to butyryl-CoA by Bcd-Etf complex
   crotonoyl-CoA(4-) + Oxidized ferredoxin + 2 H+ + 2 NADH ⇌ Butanoyl-CoA + Reduced ferredoxin + 2 NAD+  (cytosol)

16. Ferredoxin:NAD oxidoreductase, generating a proton motive force, periplasmatic
   Reduced ferredoxin [cytosol] + NAD+ [cytosol] ⇌ Oxidized ferredoxin [cytosol] + H+ [periplasm] + NADH [cytosol]

Genes: HMPREF9369_RS07490, HMPREF9369_RS03505, HMPREF9369_RS03510, HMPREF9369_RS06365, WP_005909235.1

Subsystem: Butanoate metabolism